Cardiolipin Biosynthesis CL(18:1(9Z)/20:2(11Z,14Z)/20:2(11Z,14Z)/18:2(9Z,12Z)) (SMP0292685)

Organism: Mus musculus
Category: Metabolite Pathway / Metabolic

Reactions among these elements
1. Dihydroxyacetone phosphate + NADH => Glycerol 3-phosphate + NAD; catalysed by Glycerol-3-phosphate dehydrogenase [NAD(+)], cytoplasmic (Gpd1)
2. Oleoyl-CoA + Glycerol 3-phosphate => Coenzyme A + LysoPA(18:1(9Z)/0:0); catalysed by Glycerol-3-phosphate acyltransferase (Gpam), glycerol-3-phosphate acyltransferase
3. LysoPA(18:1(9Z)/0:0) + Eicosadienoyl-CoA => Coenzyme A + PA(18:1(9Z)/20:2(11Z,14Z)); catalysed by 1-Acyl-sn-glycerol-3-phosphate acyltransferase epsilon

Proteins
Glycerol-3-phosphate dehydrogenase [NAD(+)], cytoplasmic (Gpd1, P13707); Glycerol-3-phosphate dehydrogenase [NAD(+)], cytoplasmic (Gpd1, Q5DTS5); 1-Acyl-sn-glycerol-3-phosphate acyltransferase epsilon (Agpat5, Q9D1E8); 1-acyl-sn-glycerol-3-phosphate acyltransferase epsilon (Agpat5, Q8CGN6); Phosphatidate cytidylyltransferase 2 (Cds2, Q99L43); Phosphatidate cytidylyltransferase 2 (Cds2, Q6NSU1); CDP-diacylglycerol--glycerol-3-phosphate 3-phosphatidyltransferase, mitochondrial (Pgs1, Q8BHF7); CDP-diacylglycerol--glycerol-3-phosphate 3-phosphatidyltransferase, mitochondrial (Pgs1, Q8R4R7); Phosphatidylglycerophosphatase and protein-tyrosine phosphatase 1 (Ptpmt1, Q66GT5); Phosphatidylglycerophosphatase and protein-tyrosine phosphatase 1 (Ptpmt1, Q9D622); Glycerol-3-phosphate acyltransferase; Cardiolipin synthase

Genes in the diagram
Gpam, Crls1

Metabolites
CDP-DG(20:2(11Z,14Z)/18:2(9Z,12Z)); Coenzyme A; Cytidine monophosphate; Cytidine triphosphate; Dihydroxyacetone phosphate; Eicosadienoyl-CoA; Glycerol 3-phosphate; Hydrogen Ion; LysoPA(18:1(9Z)/0:0); NAD; NADH; Oleoyl-CoA; PA(18:1(9Z)/20:2(11Z,14Z)); PG(16:0/16:0); Phosphate; Pyrophosphate; Water

Summary
Cardiolipin (CL) is an important component of the inner mitochondrial membrane where it constitutes about 20% of the total lipid composition. It is essential for the optimal function of numerous enzymes that are involved in mitochondrial energy metabolism (Wikipedia). Cardiolipin biosynthesis occurs mainly in the mitochondria, but there also exists an alternative synthesis route for CDP-diacylglycerol that takes place in the endoplasmic reticulum. This second route may supplement this pathway. All membrane-localized enzymes are coloured dark green in the image. First, dihydroxyacetone phosphate (or glycerone phosphate) from glycolysis is used by the cytosolic enzyme glycerol-3-phosphate dehydrogenase [NAD(+)] to synthesize sn-glycerol 3-phosphate. Second, the mitochondrial outer membrane enzyme glycerol-3-phosphate acyltransferase esterifies an acyl-group to the sn-1 position of sn-glycerol 3-phosphate to form 1-acyl-sn-glycerol 3-phosphate (lysophosphatidic acid or LPA). Third, the enzyme 1-acyl-sn-glycerol-3-phosphate acyltransferase converts LPA into phosphatidic acid (PA or 1,2-diacyl-sn-glycerol 3-phosphate) by esterifying an acyl-group to the sn-2 position of the glycerol backbone. PA is then transferred to the inner mitochondrial membrane to continue cardiolipin synthesis. Fourth, magnesium-dependent phosphatidate cytidylyltransferase catalyzes the conversion of PA into CDP-diacylglycerol. Fifth, CDP-diacylglycerol--glycerol-3-phosphate 3-phosphatidyltransferase synthesizes phosphatidylglycerophosphate (PGP). Sixth, phosphatidylglycerophosphatase and protein-tyrosine phosphatase dephosphorylates PGP to form phosphatidylglycerol (PG). Last, cardiolipin synthase catalyzes the synthesis of cardiolipin by transferring a phosphatidyl group from a second CDP-diacylglycerol to PG. It requires a divalent metal cation cofactor.

References
PMID 3027100, PMID 3755721, PMID 3015943, PMID 1721057, PMID 16682971, PMID 16141072